One subsystem of Fusarium_graminearum_carvefungi_52biomass_shared_interface (JorgeAEP/JorgeEspejel_MasterThesis), a genome-scale metabolic model of Fusarium graminearum: 9 reactions and 8 genes.
The model file names no subsystems; reactions are grouped by the subsystem or pathway that their identifiers have in BiGG, VMH, KEGG or MetaCyc, so a group may be only a fragment of its pathway.

1. spermidine:oxygen oxidoreductase (spermidine-forming) (1.5.3.16|1.5.3.17)
   water + dioxygen + spermine(4+) -> 3-aminopropanal + hydrogen peroxide + spermidine(3+) + H+  (cytosol)
   Genes: FGSG_03761

2. spermidine:(acceptor) oxidoreductase (1.5.3.14)
   water + dioxygen + spermidine(3+) -> trimethylenediaminium(2+) + 4-ammoniobutanal + hydrogen peroxide  (cytosol)
   Genes: FGSG_03761

3. urea-1-carboxylate amidohydrolase (3.5.1.54), EC 6.3.4.6
   urea-1-carboxylate + water + 3 H+ -> 2 carbon dioxide + 2 ammonium  (cytosol)
   Genes: FGSG_10913

4. L-Arginine amidinohydrolase (3.5.3.1)
   L-argininium + water -> L-ornithinium(1+) + Urea  (cytosol)
   Genes: XP_011325405.1 or FGSG_11721

5. L-ornithine carboxy-lyase (putrescine-forming) (4.1.1.17)
   H+ + L-ornithinium(1+) -> carbon dioxide + putrescine  (cytosol)
   Genes: XP_011324512.1

6. N-acetyl-L-glutamate-5-semialdehyde:NADP+ 5-oxidoreductase (phosphrylating) (1.2.1.38)
   N-acetyl-L-glutamyl 5-phosphate + 2 H+ + NADPH(4-) -> N-acetyl-L-glutamate 5-semialdehyde + NADP(3-) + hydrogenphosphate  (mitochondrion)
   Genes: FGSG_08426

7. N2-Acetyl-L-ornithine:2-oxoglutarate aminotransferase (2.6.1.11)
   N-acetyl-L-glutamate 5-semialdehyde + L-glutamate -> N(2)-acetyl-L-ornithine zwitterion + 2-oxoglutarate + H+  (mitochondrion)
   Genes: XP_011317386.1

8. N2-Acetyl-L-ornithine:L-glutamate N-acetyltransferase (2.3.1.35)
   N(2)-acetyl-L-ornithine zwitterion + L-glutamate -> N-acetyl-L-glutamate(2-) + L-ornithinium(1+)  (mitochondrion)
   Genes: FGSG_06094

9. ATP:N-acetyl-L-glutamate 5-phosphotransferase (2.7.2.8)
   N-acetyl-L-glutamate(2-) + ATP(4-) -> N-acetyl-L-glutamyl 5-phosphate + ADP(3-)  (mitochondrion)
   Genes: FGSG_08426

Subsystem: Arginine and proline metabolism